One subsystem of AGORA2 Lactobacillus crispatus FB049 03, a genome-scale metabolic model of Lactobacillus crispatus FB049 03, version 2.01: 3 reactions and 4 genes.
Reactions are grouped by the subsystem they have in other AGORA2 strains.

1. glutamate racemase, EC 5.1.1.3
   D-Glutamate <=> L-glutamate  (cytoplasm)
   Genes: 883094.3.512.peg

2. ATP:L-glutamate 1-phosphotransferase
   ATP + L-glutamate + H+ <=> ADP + L-Glutamyl 1-phosphate  (cytoplasm)
   Genes: WP_005728533.1 or HMPREF9250_RS01240

3. Glutamine Synthetase, EC 6.3.1.2
   ATP + L-glutamate + Ammonium => ADP + L-glutamine + H+ + phosphate  (cytoplasm)
   Genes: 883094.3.1551_18.peg

Subsystem: Glutamate metabolism